Valine, leucine and isoleucine biosynthesis in an organism or community that the file does not name
Subsystem of Sedimentibacter.8_gf (freiburgermsu/MSCommunity), a genome-scale metabolic model of an organism or community that the file does not name. It holds 13 reactions and 8 genes.
The model file names no subsystems; reactions are grouped by the subsystem or pathway that their identifiers have in BiGG, VMH, KEGG or MetaCyc, so a group may be only a fragment of its pathway.

1. (R)-2,3-Dihydroxy-3-methylpentanoate:NADP+ oxidoreductase (isomerizing), EC 1.1.1.86
   NADP + 2,3-Dihydroxy-3-methylvalerate <=> NADPH + H+ + (R)-3-Hydroxy-3-methyl-2-oxopentanoate  (cytosol)
   Genes: fde5fbd4507f68a2eabc92fb449d9965_862

2. (S)-2-Aceto-2-hydroxybutanoate:NADP+ oxidoreductase (isomerizing), EC 1.1.1.86, 5.4.99.3
   2-Aceto-2-hydroxybutanoate <=> (R)-3-Hydroxy-3-methyl-2-oxopentanoate  (cytosol)
   Genes: fde5fbd4507f68a2eabc92fb449d9965_862

3. 3-Isopropylmalate hydro-lyase, EC 4.2.1.33
   3-Isopropylmalate <=> H2O + 2-Isopropylmaleate  (cytosol)
   Genes: fde5fbd4507f68a2eabc92fb449d9965_691 and fde5fbd4507f68a2eabc92fb449d9965_692

4. 2-Isopropylmalate hydro-lyase, EC 4.2.1.33
   2-Isopropylmalate <=> H2O + 2-Isopropylmaleate  (cytosol)
   Genes: fde5fbd4507f68a2eabc92fb449d9965_692 or fde5fbd4507f68a2eabc92fb449d9965_691

5. 3-Isopropylmalate:NAD+ oxidoreductase, EC 1.1.1.85
   NAD + 3-Isopropylmalate <=> NADH + H+ + 2-isopropyl-3-oxosuccinate  (cytosol)
   Genes: fde5fbd4507f68a2eabc92fb449d9965_287

6. 2-Oxo-4-methyl-3-carboxypentanoate decarboxylation
   H+ + 2-isopropyl-3-oxosuccinate => CO2 + 4MOP  (cytosol)

7. (R)-2,3-Dihydroxy-3-methylpentanoate hydro-lyase, EC 4.2.1.9
   2,3-Dihydroxy-3-methylvalerate => H2O + 3MOP  (cytosol)
   Genes: fde5fbd4507f68a2eabc92fb449d9965_1076

8. (2R,3S)-3-methylmalate:NAD+ oxidoreductase, EC 1.1.1.85
   NADH + CO2 + 2-Oxobutyrate <=> NAD + D-erythro-3-Methylmalate  (cytosol)
   Genes: fde5fbd4507f68a2eabc92fb449d9965_287

9. (R)-2,3-Dihydroxy-3-methylbutanoate:NADP+ oxidoreductase (isomerizing), EC 1.1.1.86
   NADP + 2,3-Dihydroxy-isovalerate <=> NADPH + H+ + 2-Oxo-3-hydroxyisovalerate  (cytosol)
   Genes: fde5fbd4507f68a2eabc92fb449d9965_862

10. pyruvate:2-oxobutanoate acetaldehydetransferase (decarboxylating), EC 2.2.1.6
   Pyruvate + H+ + 2-Oxobutyrate => CO2 + 2-Aceto-2-hydroxybutanoate  (cytosol)
   Genes: fde5fbd4507f68a2eabc92fb449d9965_127 and fde5fbd4507f68a2eabc92fb449d9965_473

11. pyruvate:pyruvate acetaldehydetransferase (decarboxylating), EC 2.2.1.6, 4.1.3.18
   2 Pyruvate + H+ => CO2 + (2S)-2-hydroxy-2-methyl-3-oxobutanoate  (cytosol)
   Genes: fde5fbd4507f68a2eabc92fb449d9965_127 and fde5fbd4507f68a2eabc92fb449d9965_473

12. (R)-2,3-Dihydroxy-3-methylbutanoate hydro-lyase, EC 4.2.1.9
   (2R)-2,3-dihydroxy-3-methylbutanoate => H2O + 3-Methyl-2-oxobutanoate  (cytosol)
   Genes: fde5fbd4507f68a2eabc92fb449d9965_1076

13. acetyl-CoA:3-methyl-2-oxobutanoate C-acetyltransferase (thioester-hydrolysing, carboxymethyl-forming), EC 2.3.3.13, 4.1.3.12
   H2O + Acetyl-CoA + 3-Methyl-2-oxobutanoate => CoA + H+ + 2-Isopropylmalate  (cytosol)
   Genes: fde5fbd4507f68a2eabc92fb449d9965_1158

Genes: fde5fbd4507f68a2eabc92fb449d9965_1158, fde5fbd4507f68a2eabc92fb449d9965_862, fde5fbd4507f68a2eabc92fb449d9965_691, fde5fbd4507f68a2eabc92fb449d9965_692, fde5fbd4507f68a2eabc92fb449d9965_287, fde5fbd4507f68a2eabc92fb449d9965_1076, fde5fbd4507f68a2eabc92fb449d9965_127, fde5fbd4507f68a2eabc92fb449d9965_473